1496.5994.PATRIC.KEGGprot.bhi (csbl/cdifficile_diet_interactions): Biotin metabolism
Organism: an organism or community that the file does not name
3 reactions and 4 genes.
The model file names no subsystems; reactions are grouped by the subsystem or pathway that their identifiers have in BiGG, VMH, KEGG or MetaCyc, so a group may be only a fragment of its pathway.
The model names genes by KEGG entries, such as sgl:SG1466. These are probably homologs, not this organism's own genes.

1. 7,8-Diaminononanoate:carbon-dioxide cyclo-ligase, EC 6.3.3.3
   7-8-Diaminononanoate + ATP + CO2 -> Dethiobiotin + ADP + Phosphate + 3 H+  (cytosol)
   Genes: sgl:SG1466

2. Biotin:CoA ligase (AMP-forming), EC 6.2.1.11, 6.3.4.10, 6.3.4.11
   BIOT + ATP -> Biotinyl-5-AMP + PPi  (cytosol)
   Genes: cdf:CD630_35580 or wci:WS105_0555 or hwc:Hqrw_3305

3. Biotinyl-5'-AMP:apo-[carboxylase] ligase (AMP-forming), EC 6.3.4.10, 6.3.4.11, 6.3.4.15
   Apo-[carboxylase] + Biotinyl-5-AMP <-> AMP + 2 H+ + Holo-[carboxylase]  (cytosol)
   Genes: cdf:CD630_35580 or wci:WS105_0555 or hwc:Hqrw_3305